iSFV_1184 (pascalaldo/bigg_models_data): genome-scale metabolic model of an organism or community that the file does not name
File iSFV_1184.xml in the GitHub repository pascalaldo/bigg_models_data.

The model has 2623 reactions, 1917 metabolites and 1183 genes. Metabolites by compartment: cytosol 1060, periplasm 472, extracellular space 385.
The model file names no subsystems; reactions are grouped by the subsystem or pathway that their identifiers have in BiGG, VMH, KEGG or MetaCyc, so a group may be only a fragment of its pathway.

Subsystems (reactions, genes):
- Transport, Inner Membrane: 310, 184
- Transport, Outer Membrane Porin: 287, 6
- Glycerophospholipid metabolism: 226, 24
- Exchange and demand reactions: 219, 0
- Cofactor and Prosthetic Group Biosynthesis: 218, 173
- Exchange/demand reaction: 173, 0
- Alternate Carbon Metabolism: 150, 133
- Nucleotide Salvage Pathway: 139, 76
- Cell Envelope Biosynthesis: 132, 50
- Inorganic Ion Transport and Metabolism: 115, 71
- Lipopolysaccharide Biosynthesis / Recycling: 59, 46
- Membrane Lipid Metabolism: 49, 14
- Transport, Outer Membrane: 46, 24
- Oxidative Phosphorylation: 45, 79
- Murein Recycling: 38, 29
- Arginine and proline metabolism: 38, 37
- Transport: 26, 27
- Purine and Pyrimidine Biosynthesis: 25, 22
- tRNA charging: 22, 23
- Tyrosine, Tryptophan, and Phenylalanine Metabolism: 22, 23
- Glycolysis / Gluconeogenesis: 22, 32
- Reactions with no subsystem: 20, 25
- Valine, leucine, and isoleucine metabolism: 16, 15
- Threonine and Lysine Metabolism: 16, 16
- Murein Biosynthesis: 15, 8
- Citric Acid Cycle: 14, 21
- Methionine Metabolism: 14, 14
- Glycine and Serine Metabolism: 14, 14
- Cysteine Metabolism: 13, 22
- Pentose phosphate pathway: 12, 12
- Pyruvate metabolism: 11, 19
- Histidine metabolism: 10, 9
- Nitrogen metabolism: 10, 14
- Alanine and Aspartate Metabolism: 9, 12
- Folate Metabolism: 9, 10
- Methylglyoxal Metabolism: 8, 7
- Anaplerotic Reactions: 8, 9
- Transport, periplasmatic: 6, 1
- Glutamate metabolism: 6, 10
- 4 hydroxyphenylacetate catabolism: 6, 6
- Glyoxylate Metabolism: 4, 4
- Aromatic Acid Breakdown: 3, 6
- Alternate Carbon: 2, 1
- Biomass and maintenance functions: 2, 2
- ROS Detoxification: 2, 4
- Respiration: 2, 1
- Glycine, serine, alanine, and threonine metabolism: 2, 2
- Tyrosine metabolism: 2, 2
- Lysine metabolism: 2, 2
- penicillin breakdown: 2, 4
- Glycine, serine and threonine metabolism: 1, 1
- Alternate Carbon and Nitrogen source, Amines and Polyamines Metabolism: 1, 1
- Other Amino Acid Metabolism: 1, 1
- Sulfite metabolism: 1, 1
- Iron uptake and metabolism: 1, 3
- Glutathione metabolism: 1, 1
- Butanoate metabolism: 1, 1
- Selenoamino acid metabolism: 1, 1
- Sulfur metabolism: 1, 2
- Cofactor and Prosthetic Group Metabolism: 1, 4
- Nucleotides and nucleic acids: 1, 0
- Fatty acid oxidation: 1, 1
- Translation: 1, 1
- Purine synthesis: 1, 1
- Tryptophan metabolism: 1, 1
- Transport, extracellular: 1, 0
- Benzoate degradation: 1, 1
- Alternate Carbon source: 1, 1
- Fructose and mannose metabolism: 1, 1
- Ubiquinone Biosynthesis: 1, 1
- Raffinose Metabolism: 1, 1
- Phenylalanine metabolism: 1, 1

Biomass reaction E. coli biomass objective function (iJO1366) - WT - with 53.95 GAM estimate: 0.000223 10-Formyltetrahydrofolate [cytosol] + 0.000223 2-Demethylmenaquinol 8 [cytosol] + 2.5e-05 [2Fe-2S] iron-sulfur cluster [cytosol] + 0.000248 [4Fe-4S] iron-sulfur cluster [cytosol] + 0.000223 5-Methyltetrahydrofolate [cytosol] + 0.000279 Acetyl-CoA [cytosol] + 0.000223 Adenosylcobalamin [cytosol] + 0.499149 L-Alanine [cytosol] + 0.000223 S-Adenosyl-L-methionine [cytosol] + 0.28742 L-Arginine [cytosol] + 0.234232 L-Asparagine [cytosol] + 0.234232 L-Aspartate [cytosol] + 54.12 ATP [cytosol] + 0.000116 bis-molybdopterin guanine dinucleotide [cytosol] + 2e-06 Biotin [cytosol] + 0.004952 Calcium [cytosol] + 0.000223 chorismate [cytosol] + 0.004952 Chloride [cytosol] + 0.002944 cardiolipin (tetrahexadecanoyl, n-C16:0) [periplasm] + 0.00229 cardiolipin (tetrahexadec-9-enoyl, n-C16:1) [periplasm] + 0.00118 cardiolipin (tetraoctadec-11-enoyl, n-C18:1) [periplasm] + 0.000168 Coenzyme A [cytosol] + 2.4e-05 Co2+ [cytosol] + 0.008151 core oligosaccharide lipid A [extracellular space] + 0.129799 CTP [cytosol] + 0.000674 Cu2+ [cytosol] + 0.088988 L-Cysteine [cytosol] + 0.024805 dATP [cytosol] + 0.025612 dCTP [cytosol] + 0.025612 dGTP [cytosol] + 0.024805 dTTP [cytosol] + 0.000223 Enterochelin [cytosol] + 0.000223 Flavin adenine dinucleotide oxidized [cytosol] + 0.006388 Fe2+ [cytosol] + 0.007428 Fe3+ [cytosol] + 0.255712 L-Glutamine [cytosol] + 0.255712 L-Glutamate [cytosol] + 0.595297 Glycine [cytosol] + 0.154187 Glycogen [cytosol] + 0.000223 Reduced glutathione [cytosol] + 0.209121 GTP [cytosol] + 48.7529 H2O [cytosol] + 0.000223 Heme O [cytosol] + 0.092056 L-Histidine [cytosol] + 0.282306 L-Isoleucine [cytosol] + 0.18569 potassium [cytosol] + 0.437778 L-Leucine [cytosol] + 3e-06 lipoate (protein bound) [cytosol] + 0.333448 L-Lysine [cytosol] + 3.1e-05 Malonyl-CoA [cytosol] + 0.149336 L-Methionine [cytosol] + 0.008253 magnesium [cytosol] + 0.000223 5,10-Methylenetetrahydrofolate [cytosol] + 0.000658 Mn2+ [cytosol] + 7e-06 Molybdate [cytosol] + 7e-06 molybdopterin cytosine dinucleotide [cytosol] + 7e-06 molybdopterin guanine dinucleotide [cytosol] + 0.000223 Menaquinol 8 [cytosol] + 0.001345 two linked disacharide tripeptide murein units (uncrosslinked, middle of chain) [periplasm] + 0.000605 two disacharide linked murein units, tripeptide crosslinked tetrapeptide (A2pm->D-ala) (middle of chain) [periplasm] + 0.005381 two linked disacharide tetrapeptide murein units (uncrosslinked, middle of chain) [periplasm] + 0.005448 two disacharide linked murein units, tetrapeptide corsslinked tetrapeptide (A2pm->D-ala) (middle of chain) [periplasm] + 0.000673 three disacharide linked murein units (tetrapeptide crosslinked tetrapeptide (A2pm->D-ala) & tetrapeptide corsslinked tetrapeptide (A2pm->D-ala)) (middle of chain) [periplasm] + 0.001787 Nicotinamide adenine dinucleotide [cytosol] + 4.5e-05 Nicotinamide adenine dinucleotide - reduced [cytosol] + 0.000112 Nicotinamide adenine dinucleotide phosphate [cytosol] + 0.000335 Nicotinamide adenine dinucleotide phosphate - reduced [cytosol] + 0.012379 Ammonium [cytosol] + 0.000307 nickel [cytosol] + 0.012366 phosphatidylethanolamine (dihexadecanoyl, n-C16:0) [cytosol] + 0.031798 phosphatidylethanolamine (dihexadecanoyl, n-C16:0) [periplasm] + 0.009618 phosphatidylethanolamine (dihexadec-9enoyl, n-C16:1) [cytosol] + 0.024732 phosphatidylethanolamine (dihexadec-9enoyl, n-C16:1) [periplasm] + 0.004957 phosphatidylethanolamine (dioctadec-11-enoyl, n-C18:1) [cytosol] + 0.012747 phosphatidylethanolamine (dioctadec-11-enoyl, n-C18:1) [periplasm] + 0.005707 Phosphatidylglycerol (dihexadecanoyl, n-C16:0) [cytosol] + 0.004892 Phosphatidylglycerol (dihexadecanoyl, n-C16:0) [periplasm] + 0.004439 Phosphatidylglycerol (dihexadec-9-enoyl, n-C16:1) [cytosol] + 0.003805 Phosphatidylglycerol (dihexadec-9-enoyl, n-C16:1) [periplasm] + 0.002288 Phosphatidylglycerol (dioctadec-11-enoyl, n-C18:1) [cytosol] + 0.001961 Phosphatidylglycerol (dioctadec-11-enoyl, n-C18:1) [periplasm] + 0.180021 L-Phenylalanine [cytosol] + 0.000223 Protoheme [cytosol] + 0.214798 L-Proline [cytosol] + 0.03327 Putrescine [cytosol] + 0.000223 Pyridoxal 5'-phosphate [cytosol] + 0.000223 Ubiquinol-8 [cytosol] + 0.000223 Riboflavin [cytosol] + 0.209684 L-Serine [cytosol] + 0.000223 Siroheme [cytosol] + 0.004126 Sulfate [cytosol] + 0.006744 Spermidine [cytosol] + 9.8e-05 Succinyl-CoA [cytosol] + 0.000223 5,6,7,8-Tetrahydrofolate [cytosol] + 0.000223 Thiamine diphosphate [cytosol] + 0.246506 L-Threonine [cytosol] + 0.055234 L-Tryptophan [cytosol] + 0.133993 L-Tyrosine [cytosol] + 5.5e-05 Undecaprenyl diphosphate [cytosol] + 0.140101 UTP [cytosol] + 0.411184 L-Valine [cytosol] + 0.000324 Zinc [cytosol] => 53.95 ADP [cytosol] + 53.95 H+ [cytosol] + 53.9459 Phosphate [cytosol] + 0.749831 Diphosphate [cytosol]

Biomass reaction E. coli biomass objective function (iJO1366) - core - with 53.95 GAM estimate: 0.000223 10-Formyltetrahydrofolate [cytosol] + 2.6e-05 [2Fe-2S] iron-sulfur cluster [cytosol] + 0.000223 2-Octaprenyl-6-hydroxyphenol [cytosol] + 0.00026 [4Fe-4S] iron-sulfur cluster [cytosol] + 0.513689 L-Alanine [cytosol] + 0.000223 S-Adenosyl-L-methionine [cytosol] + 0.295792 L-Arginine [cytosol] + 0.241055 L-Asparagine [cytosol] + 0.241055 L-Aspartate [cytosol] + 54.1248 ATP [cytosol] + 0.000122 bis-molybdopterin guanine dinucleotide [cytosol] + 2e-06 Biotin [cytosol] + 0.005205 Calcium [cytosol] + 0.005205 Chloride [cytosol] + 0.000576 Coenzyme A [cytosol] + 2.5e-05 Co2+ [cytosol] + 0.133508 CTP [cytosol] + 0.000709 Cu2+ [cytosol] + 0.09158 L-Cysteine [cytosol] + 0.026166 dATP [cytosol] + 0.027017 dCTP [cytosol] + 0.027017 dGTP [cytosol] + 0.026166 dTTP [cytosol] + 0.000223 Flavin adenine dinucleotide oxidized [cytosol] + 0.006715 Fe2+ [cytosol] + 0.007808 Fe3+ [cytosol] + 0.26316 L-Glutamine [cytosol] + 0.26316 L-Glutamate [cytosol] + 0.612638 Glycine [cytosol] + 0.215096 GTP [cytosol] + 48.6015 H2O [cytosol] + 0.094738 L-Histidine [cytosol] + 0.290529 L-Isoleucine [cytosol] + 0.195193 potassium [cytosol] + 0.019456 KDO(2)-lipid IV(A) [extracellular space] + 0.450531 L-Leucine [cytosol] + 0.343161 L-Lysine [cytosol] + 0.153686 L-Methionine [cytosol] + 0.008675 magnesium [cytosol] + 0.000223 5,10-Methylenetetrahydrofolate [cytosol] + 0.000691 Mn2+ [cytosol] + 7e-06 Molybdate [cytosol] + 0.013894 two disacharide linked murein units, pentapeptide crosslinked tetrapeptide (A2pm->D-ala) (middle of chain) [periplasm] + 0.001831 Nicotinamide adenine dinucleotide [cytosol] + 0.000447 Nicotinamide adenine dinucleotide phosphate [cytosol] + 0.013013 Ammonium [cytosol] + 0.000323 nickel [cytosol] + 0.017868 phosphatidylethanolamine (dihexadecanoyl, n-C16:0) [cytosol] + 0.045946 phosphatidylethanolamine (dihexadecanoyl, n-C16:0) [periplasm] + 0.054154 phosphatidylethanolamine (dihexadec-9enoyl, n-C16:1) [cytosol] + 0.02106 phosphatidylethanolamine (dihexadec-9enoyl, n-C16:1) [periplasm] + 0.185265 L-Phenylalanine [cytosol] + 0.000223 Protoheme [cytosol] + 0.221055 L-Proline [cytosol] + 0.000223 Pyridoxal 5'-phosphate [cytosol] + 0.000223 Riboflavin [cytosol] + 0.215792 L-Serine [cytosol] + 0.000223 Siroheme [cytosol] + 0.004338 Sulfate [cytosol] + 0.000223 5,6,7,8-Tetrahydrofolate [cytosol] + 0.000223 Thiamine diphosphate [cytosol] + 0.253687 L-Threonine [cytosol] + 0.056843 L-Tryptophan [cytosol] + 0.137896 L-Tyrosine [cytosol] + 5.5e-05 Undecaprenyl diphosphate [cytosol] + 0.144104 UTP [cytosol] + 0.423162 L-Valine [cytosol] + 0.000341 Zinc [cytosol] => 53.95 ADP [cytosol] + 53.95 H+ [cytosol] + 53.9457 Phosphate [cytosol] + 0.773903 Diphosphate [cytosol]